Path2Models BMID000000141860: Biosynthesis of ansamycins
Organism: Acidovorax avenae (strain ATCC 19860 / DSM 7227 / JCM 20985 / NCPPB 1011)
1 reaction and 1 gene.
The model assigns no subsystems; reactions are grouped by the KEGG pathway of their KEGG reaction, so a group may be only a fragment of its pathway. Arrows are two-way because the pipeline did not curate directions.

- sedoheptulose 7-phosphate(2-) + 1-deoxy-1-imino-D-erythrose 4-phosphate <=> 3-amino-3-deoxy-D-fructose 6-phosphate + D-ribose 5-phosphate in the intracellular. sedoheptulose-7-phosphate:D-glyceraldehyde-3-phosphate glycolaldehydetransferase (EC 2.2.1.-, 2.2.1.1), encoded by tkt [Acav_4515].